One subsystem of L_lactis_310 (DriesClose/Validation-PaRMMoSaHN), a genome-scale metabolic model of an organism or community that the file does not name: 10 reactions and 5 genes.

1. alpha-D-Glucose 1-phosphate 1,6-phosphomutase, EC 5.4.2.2, 2.7.5.1
   Glucose-1-phosphate <-> D-glucose-6-phosphate  (cytosol)

2. D-Ribose 1,5-phosphomutase, EC 5.4.2.7, 2.7.5.6
   Ribose 1-phosphate <-> ribose-5-phosphate  (cytosol)
   Genes: MAHDIM_05740

3. Maltose alpha-D-glucosylmutase, EC 5.4.99.16
   Maltose <-> TRHL  (cytosol)
   Genes: MAHDIM_08105 or MAHDIM_09455 or MAHDIM_09465

4. Maltose alpha-D-glucosylmutase, EC 5.4.99.16
   alpha-Maltose <-> TRHL  (cytosol)
   Genes: MAHDIM_08105 or MAHDIM_09455 or MAHDIM_09465

5. Maltose alpha-D-glucosylmutase, EC 5.4.99.16
   beta-Maltose <-> TRHL  (cytosol)
   Genes: MAHDIM_08105 or MAHDIM_09455 or MAHDIM_09465

6. alpha-D-Hexose 1-phosphate 1,6-phosphomutase, EC 5.4.2.2, 2.7.5.1
   alpha-D-Hexose 1-phosphate <-> alpha-D-Hexose 6-phosphate  (cytosol)

7. 1,4-alpha-glucan branching enzyme (glycogen -> bglycogen), EC 2.4.1.18
   branching glycogen -> Glycogen  (cytosol)
   Genes: MAHDIM_01040

8. 1,4-alpha-glucan branching enzyme, EC 2.4.1.18
   Amylose <-> Glycogen  (cytosol)
   Genes: MAHDIM_01040

9. alpha-D-glucose 1,6-phosphomutase, EC 5.4.2.2, 2.7.5.1
   Glucose-1-phosphate <-> beta-D-Glucose 6-phosphate  (cytosol)

10. D-Ribose 1,5-phosphomutase, EC 5.4.2.7, 2.7.5.6
   Ribose 1-phosphate <-> alpha-D-Ribose 5-phosphate  (cytosol)
   Genes: MAHDIM_05740

Genes: MAHDIM_05740, MAHDIM_08105, MAHDIM_09455, MAHDIM_09465, MAHDIM_01040

Subsystem: glycogen biosynthesis III (from alpha-maltose 1-phosphate)